A KEGG organism pathway
Organism: Cronobacter sakazakii ATCC 29544 (Prokaryotes > Bacteria > Enterobacteria > Cronobacter)
Projected from a reference pathway through KEGG orthologs, so not all of it need apply to this organism.

Reaction sequence 1
Step 1: Acetyl-[acyl-carrier protein] + Malonyl-[acyl-carrier protein] => Acetoacetyl-[acp]. Acetyl-[acyl-carrier protein] + Malonyl-[acyl-carrier protein] <=> Acetoacetyl-[acp] + CO2 + Acyl-carrier protein (R04355, EC 2.3.1.179, 2.3.1.41). Catalysed by 3-oxoacyl-[acyl-carrier-protein] synthase I: CSK29544_02201; 3-oxoacyl-[acyl-carrier-protein] synthase II: CSK29544_03598.
Step 2: Acetoacetyl-[acp] <=> (3R)-3-Hydroxybutanoyl-[acyl-carrier protein]. (3R)-3-Hydroxybutanoyl-[acyl-carrier protein] + NADP+ <=> Acetoacetyl-[acp] + NADPH + H+ (R04533, EC 1.1.1.100). Catalysed by 3-oxoacyl-[acyl-carrier protein] reductase: CSK29544_03600.
Step 3: (3R)-3-Hydroxybutanoyl-[acyl-carrier protein] <=> But-2-enoyl-[acyl-carrier protein]. (3R)-3-Hydroxybutanoyl-[acyl-carrier protein] <=> But-2-enoyl-[acyl-carrier protein] + H2O (R04428, EC 4.2.1.59). Catalysed by 3-hydroxyacyl-[acyl-carrier protein] dehydratase / trans-2-decenoyl-[acyl-carrier protein] isomerase: CSK29544_03702; 3-hydroxyacyl-[acyl-carrier-protein] dehydratase: CSK29544_00088.
Step 4: But-2-enoyl-[acyl-carrier protein] <=> Butyryl-[acp]. Butyryl-[acp] + NAD+ <=> But-2-enoyl-[acyl-carrier protein] + NADH + H+ (R04429, EC 1.3.1.9). Catalysed by enoyl-[acyl-carrier protein] reductase I: CSK29544_02890. Alternatively: Butyryl-[acp] + NADP+ <=> But-2-enoyl-[acyl-carrier protein] + NADPH + H+ (R04430, EC 1.3.1.10). Catalysed by enoyl-[acyl-carrier protein] reductase I: CSK29544_02890.
Step 5: Butyryl-[acp] + Malonyl-[acyl-carrier protein] => 3-Oxohexanoyl-[acp]. Butyryl-[acp] + Malonyl-[acyl-carrier protein] <=> 3-Oxohexanoyl-[acp] + CO2 + Acyl-carrier protein (R04952, EC 2.3.1.179, 2.3.1.41). Catalysed by 3-oxoacyl-[acyl-carrier-protein] synthase I: CSK29544_02201; 3-oxoacyl-[acyl-carrier-protein] synthase II: CSK29544_03598.
Step 6: 3-Oxohexanoyl-[acp] <=> (3R)-3-Hydroxyhexanoyl-[acyl-carrier protein]. (3R)-3-Hydroxyhexanoyl-[acyl-carrier protein] + NADP+ <=> 3-Oxohexanoyl-[acp] + NADPH + H+ (R04953, EC 1.1.1.100). Catalysed by 3-oxoacyl-[acyl-carrier protein] reductase: CSK29544_03600.
Step 7: (3R)-3-Hydroxyhexanoyl-[acyl-carrier protein] <=> trans-Hex-2-enoyl-[acp]. (3R)-3-Hydroxyhexanoyl-[acyl-carrier protein] <=> trans-Hex-2-enoyl-[acp] + H2O (R04954, EC 4.2.1.59). Catalysed by 3-hydroxyacyl-[acyl-carrier protein] dehydratase / trans-2-decenoyl-[acyl-carrier protein] isomerase: CSK29544_03702; 3-hydroxyacyl-[acyl-carrier-protein] dehydratase: CSK29544_00088.
Step 8: trans-Hex-2-enoyl-[acp] <=> Hexanoyl-[acp]. Hexanoyl-[acp] + NAD+ <=> trans-Hex-2-enoyl-[acp] + NADH + H+ (R04955, EC 1.3.1.9). Catalysed by enoyl-[acyl-carrier protein] reductase I: CSK29544_02890. Alternatively: Hexanoyl-[acp] + NADP+ <=> trans-Hex-2-enoyl-[acp] + NADPH + H+ (R04956, EC 1.3.1.10). Catalysed by enoyl-[acyl-carrier protein] reductase I: CSK29544_02890.
Step 9: Hexanoyl-[acp] + Malonyl-[acyl-carrier protein] => 3-Oxooctanoyl-[acp]. Hexanoyl-[acp] + Malonyl-[acyl-carrier protein] <=> 3-Oxooctanoyl-[acp] + CO2 + Acyl-carrier protein (R04957, EC 2.3.1.179, 2.3.1.41). Catalysed by 3-oxoacyl-[acyl-carrier-protein] synthase I: CSK29544_02201; 3-oxoacyl-[acyl-carrier-protein] synthase II: CSK29544_03598.
Step 10: 3-Oxooctanoyl-[acp] <=> (3R)-3-Hydroxyoctanoyl-[acyl-carrier protein]. (3R)-3-Hydroxyoctanoyl-[acyl-carrier protein] + NADP+ <=> 3-Oxooctanoyl-[acp] + NADPH + H+ (R04536, EC 1.1.1.100). Catalysed by 3-oxoacyl-[acyl-carrier protein] reductase: CSK29544_03600.
Step 11: (3R)-3-Hydroxyoctanoyl-[acyl-carrier protein] <=> trans-Oct-2-enoyl-[acp]. (3R)-3-Hydroxyoctanoyl-[acyl-carrier protein] <=> trans-Oct-2-enoyl-[acp] + H2O (R04537, EC 4.2.1.59). Catalysed by 3-hydroxyacyl-[acyl-carrier protein] dehydratase / trans-2-decenoyl-[acyl-carrier protein] isomerase: CSK29544_03702; 3-hydroxyacyl-[acyl-carrier-protein] dehydratase: CSK29544_00088.
Step 12: trans-Oct-2-enoyl-[acp] <=> Octanoyl-[acp]. Octanoyl-[acp] + NAD+ <=> trans-Oct-2-enoyl-[acp] + NADH + H+ (R04958, EC 1.3.1.9). Catalysed by enoyl-[acyl-carrier protein] reductase I: CSK29544_02890. Alternatively: Octanoyl-[acp] + NADP+ <=> trans-Oct-2-enoyl-[acp] + NADPH + H+ (R04959, EC 1.3.1.10). Catalysed by enoyl-[acyl-carrier protein] reductase I: CSK29544_02890.
Step 13: Octanoyl-[acp] + Malonyl-[acyl-carrier protein] => 3-Oxodecanoyl-[acp]. Octanoyl-[acp] + Malonyl-[acyl-carrier protein] <=> 3-Oxodecanoyl-[acp] + CO2 + Acyl-carrier protein (R04960, EC 2.3.1.179, 2.3.1.41). Catalysed by 3-oxoacyl-[acyl-carrier-protein] synthase I: CSK29544_02201; 3-oxoacyl-[acyl-carrier-protein] synthase II: CSK29544_03598.
Step 14: 3-Oxodecanoyl-[acp] <=> (3R)-3-Hydroxydecanoyl-[acyl-carrier protein]. (3R)-3-Hydroxydecanoyl-[acyl-carrier protein] + NADP+ <=> 3-Oxodecanoyl-[acp] + NADPH (R04534, EC 1.1.1.100). Catalysed by 3-oxoacyl-[acyl-carrier protein] reductase: CSK29544_03600.
Step 15: (3R)-3-Hydroxydecanoyl-[acyl-carrier protein] <=> trans-Dec-2-enoyl-[acp]. (3R)-3-Hydroxydecanoyl-[acyl-carrier protein] <=> trans-Dec-2-enoyl-[acp] + H2O (R04535, EC 4.2.1.59). Catalysed by 3-hydroxyacyl-[acyl-carrier protein] dehydratase / trans-2-decenoyl-[acyl-carrier protein] isomerase: CSK29544_03702; 3-hydroxyacyl-[acyl-carrier-protein] dehydratase: CSK29544_00088.
Step 16: trans-Dec-2-enoyl-[acp] <=> Decanoyl-[acp]. Decanoyl-[acp] + NAD+ <=> trans-Dec-2-enoyl-[acp] + NADH + H+ (R04961, EC 1.3.1.9). Catalysed by enoyl-[acyl-carrier protein] reductase I: CSK29544_02890. Alternatively: Decanoyl-[acp] + NADP+ <=> trans-Dec-2-enoyl-[acp] + NADPH + H+ (R04962, EC 1.3.1.10). Catalysed by enoyl-[acyl-carrier protein] reductase I: CSK29544_02890.
Step 17: Decanoyl-[acp] + Malonyl-[acyl-carrier protein] => 3-Oxododecanoyl-[acp]. Decanoyl-[acp] + Malonyl-[acyl-carrier protein] <=> 3-Oxododecanoyl-[acp] + CO2 + Acyl-carrier protein (R04963, EC 2.3.1.179, 2.3.1.41). Catalysed by 3-oxoacyl-[acyl-carrier-protein] synthase I: CSK29544_02201; 3-oxoacyl-[acyl-carrier-protein] synthase II: CSK29544_03598.
Step 18: 3-Oxododecanoyl-[acp] <=> (3R)-3-Hydroxydodecanoyl-[acyl-carrier protein]. (3R)-3-Hydroxydodecanoyl-[acyl-carrier protein] + NADP+ <=> 3-Oxododecanoyl-[acp] + NADPH + H+ (R04964, EC 1.1.1.100). Catalysed by 3-oxoacyl-[acyl-carrier protein] reductase: CSK29544_03600.
Step 19: (3R)-3-Hydroxydodecanoyl-[acyl-carrier protein] <=> trans-Dodec-2-enoyl-[acp]. (3R)-3-Hydroxydodecanoyl-[acyl-carrier protein] <=> trans-Dodec-2-enoyl-[acp] + H2O (R04965, EC 4.2.1.59). Catalysed by 3-hydroxyacyl-[acyl-carrier protein] dehydratase / trans-2-decenoyl-[acyl-carrier protein] isomerase: CSK29544_03702; 3-hydroxyacyl-[acyl-carrier-protein] dehydratase: CSK29544_00088.
Step 20: trans-Dodec-2-enoyl-[acp] <=> Dodecanoyl-[acyl-carrier protein]. Dodecanoyl-[acyl-carrier protein] + NAD+ <=> trans-Dodec-2-enoyl-[acp] + NADH + H+ (R04724, EC 1.3.1.9). Catalysed by enoyl-[acyl-carrier protein] reductase I: CSK29544_02890. Alternatively: Dodecanoyl-[acyl-carrier protein] + NADP+ <=> trans-Dodec-2-enoyl-[acp] + NADPH + H+ (R04725, EC 1.3.1.10). Catalysed by enoyl-[acyl-carrier protein] reductase I: CSK29544_02890.
Step 21: Dodecanoyl-[acyl-carrier protein] + Malonyl-[acyl-carrier protein] => 3-Oxotetradecanoyl-[acp]. Dodecanoyl-[acyl-carrier protein] + Malonyl-[acyl-carrier protein] <=> 3-Oxotetradecanoyl-[acp] + CO2 + Acyl-carrier protein (R04726, EC 2.3.1.179, 2.3.1.41). Catalysed by 3-oxoacyl-[acyl-carrier-protein] synthase I: CSK29544_02201; 3-oxoacyl-[acyl-carrier-protein] synthase II: CSK29544_03598.
Step 22: 3-Oxotetradecanoyl-[acp] <=> (3R)-3-Hydroxytetradecanoyl-[acyl-carrier protein]. (3R)-3-Hydroxytetradecanoyl-[acyl-carrier protein] + NADP+ <=> 3-Oxotetradecanoyl-[acp] + NADPH + H+ (R04566, EC 1.1.1.100). Catalysed by 3-oxoacyl-[acyl-carrier protein] reductase: CSK29544_03600.
Step 23: (3R)-3-Hydroxytetradecanoyl-[acyl-carrier protein] <=> trans-Tetradec-2-enoyl-[acp]. (3R)-3-Hydroxytetradecanoyl-[acyl-carrier protein] <=> trans-Tetradec-2-enoyl-[acp] + H2O (R04568, EC 4.2.1.59). Catalysed by 3-hydroxyacyl-[acyl-carrier protein] dehydratase / trans-2-decenoyl-[acyl-carrier protein] isomerase: CSK29544_03702; 3-hydroxyacyl-[acyl-carrier-protein] dehydratase: CSK29544_00088.
Step 24: trans-Tetradec-2-enoyl-[acp] <=> Tetradecanoyl-[acp]. Tetradecanoyl-[acp] + NAD+ <=> trans-Tetradec-2-enoyl-[acp] + NADH + H+ (R04966, EC 1.3.1.9). Catalysed by enoyl-[acyl-carrier protein] reductase I: CSK29544_02890. Alternatively: Tetradecanoyl-[acp] + NADP+ <=> trans-Tetradec-2-enoyl-[acp] + NADPH + H+ (R04967, EC 1.3.1.10). Catalysed by enoyl-[acyl-carrier protein] reductase I: CSK29544_02890.
Step 25: Tetradecanoyl-[acp] + Malonyl-[acyl-carrier protein] => 3-Oxohexadecanoyl-[acp]. Tetradecanoyl-[acp] + Malonyl-[acyl-carrier protein] <=> 3-Oxohexadecanoyl-[acp] + CO2 + Acyl-carrier protein (R04968, EC 2.3.1.179, 2.3.1.41). Catalysed by 3-oxoacyl-[acyl-carrier-protein] synthase I: CSK29544_02201; 3-oxoacyl-[acyl-carrier-protein] synthase II: CSK29544_03598.
Step 26: 3-Oxohexadecanoyl-[acp] <=> (3R)-3-Hydroxypalmitoyl-[acyl-carrier protein]. (3R)-3-Hydroxypalmitoyl-[acyl-carrier protein] + NADP+ <=> 3-Oxohexadecanoyl-[acp] + NADPH + H+ (R04543, EC 1.1.1.100). Catalysed by 3-oxoacyl-[acyl-carrier protein] reductase: CSK29544_03600.
Step 27: (3R)-3-Hydroxypalmitoyl-[acyl-carrier protein] <=> trans-Hexadec-2-enoyl-[acp]. (3R)-3-Hydroxypalmitoyl-[acyl-carrier protein] <=> trans-Hexadec-2-enoyl-[acp] + H2O (R04544, EC 4.2.1.59). Catalysed by 3-hydroxyacyl-[acyl-carrier protein] dehydratase / trans-2-decenoyl-[acyl-carrier protein] isomerase: CSK29544_03702; 3-hydroxyacyl-[acyl-carrier-protein] dehydratase: CSK29544_00088.
Step 28: trans-Hexadec-2-enoyl-[acp] <=> Hexadecanoyl-[acp]. Hexadecanoyl-[acp] + NAD+ <=> trans-Hexadec-2-enoyl-[acp] + NADH + H+ (R04969, EC 1.3.1.9). Catalysed by enoyl-[acyl-carrier protein] reductase I: CSK29544_02890. Alternatively: Hexadecanoyl-[acp] + NADP+ <=> trans-Hexadec-2-enoyl-[acp] + NADPH + H+ (R04970, EC 1.3.1.10). Catalysed by enoyl-[acyl-carrier protein] reductase I: CSK29544_02890.

Reaction sequence 2 (genes listed for only part of it)
Step 1: Acetyl-CoA <=> Malonyl-CoA. ATP + Acetyl-CoA + HCO3- <=> ADP + Orthophosphate + Malonyl-CoA (R00742, EC 6.4.1.2). Catalysed by acetyl-CoA carboxylase, biotin carboxylase subunit: CSK29544_00622; acetyl-CoA carboxylase carboxyl transferase subunit alpha: CSK29544_00083; acetyl-CoA carboxylase carboxyl transferase subunit beta: CSK29544_02209; acetyl-CoA carboxylase biotin carboxyl carrier protein: CSK29544_00621.
Step 2: Malonyl-CoA => Malonyl-[acyl-carrier protein]. Malonyl-CoA + Acyl-carrier protein <=> CoA + Malonyl-[acyl-carrier protein] (R01626, EC 2.3.1.39). Catalysed by [acyl-carrier-protein] S-malonyltransferase: CSK29544_03601.
Step 3: From the substrate of step 1: Acetyl-CoA => Acetyl-[acyl-carrier protein]. Reaction R01624. No gene is listed for this step.
Step 4: Acetyl-[acyl-carrier protein] + Malonyl-[acyl-carrier protein] => Acetoacetyl-[acp]. Reaction R04355 (CSK29544_02201, CSK29544_03598), as in step 1 of reaction sequence 1.
Alternative to steps 3-4: Acetyl-CoA + Malonyl-[acyl-carrier protein] => Acetoacetyl-[acp]. Acetyl-CoA + Malonyl-[acyl-carrier protein] <=> Acetoacetyl-[acp] + CoA + CO2 (R10707, EC 2.3.1.180). Catalysed by 3-oxoacyl-[acyl-carrier-protein] synthase III: CSK29544_02746, CSK29544_03602.

Further reactions
Hexadecanoic acid => Palmitoyl-CoA. ATP + Hexadecanoic acid + CoA <=> AMP + Palmitoyl-CoA + Diphosphate (R01280, EC 6.2.1.3). Catalysed by long-chain-fatty-acid---CoA ligase: CSK29544_02758.
Acyl-[acyl-carrier protein] + Malonyl-[acyl-carrier protein] => 3-Oxoacyl-[acyl-carrier protein]. Acyl-[acyl-carrier protein] + Malonyl-[acyl-carrier protein] <=> 3-Oxoacyl-[acyl-carrier protein] + CO2 + Acyl-carrier protein (R02768, EC 2.3.1.179, 2.3.1.41). Catalysed by 3-oxoacyl-[acyl-carrier-protein] synthase I: CSK29544_02201; 3-oxoacyl-[acyl-carrier-protein] synthase II: CSK29544_03598.
3-Oxoacyl-[acyl-carrier protein] <=> (3R)-3-Hydroxyacyl-[acyl-carrier protein]. (3R)-3-Hydroxyacyl-[acyl-carrier protein] + NADP+ <=> 3-Oxoacyl-[acyl-carrier protein] + NADPH + H+ (R02767, EC 1.1.1.100). Catalysed by 3-oxoacyl-[acyl-carrier protein] reductase: CSK29544_03600.
(3R)-3-Hydroxyacyl-[acyl-carrier protein] <=> trans-2,3-Dehydroacyl-[acyl-carrier protein]. (3R)-3-Hydroxyacyl-[acyl-carrier protein] <=> trans-2,3-Dehydroacyl-[acyl-carrier protein] + H2O (R10208, EC 4.2.1.59). Catalysed by 3-hydroxyacyl-[acyl-carrier protein] dehydratase / trans-2-decenoyl-[acyl-carrier protein] isomerase: CSK29544_03702; 3-hydroxyacyl-[acyl-carrier-protein] dehydratase: CSK29544_00088.
trans-2,3-Dehydroacyl-[acyl-carrier protein] <=> Acyl-[acyl-carrier protein]. Acyl-[acyl-carrier protein] + NAD+ <=> trans-2,3-Dehydroacyl-[acyl-carrier protein] + NADH + H+ (R01403, EC 1.3.1.9). Catalysed by enoyl-[acyl-carrier protein] reductase I: CSK29544_02890.
trans-2,3-Dehydroacyl-[acyl-carrier protein] <=> Acyl-[acyl-carrier protein]. Acyl-[acyl-carrier protein] + NADP+ <=> trans-2,3-Dehydroacyl-[acyl-carrier protein] + NADPH + H+ (R01404, EC 1.3.1.10). Catalysed by enoyl-[acyl-carrier protein] reductase I: CSK29544_02890.
Hexadecanoyl-[acp] + Malonyl-[acyl-carrier protein] => 3-Oxostearoyl-[acp]. Hexadecanoyl-[acp] + Malonyl-[acyl-carrier protein] <=> 3-Oxostearoyl-[acp] + Acyl-carrier protein + CO2 (R07762, EC 2.3.1.179, 2.3.1.41). Catalysed by 3-oxoacyl-[acyl-carrier-protein] synthase I: CSK29544_02201; 3-oxoacyl-[acyl-carrier-protein] synthase II: CSK29544_03598.
3-Oxostearoyl-[acp] <=> (3R)-3-Hydroxyoctadecanoyl-[acyl-carrier protein]. 3-Oxostearoyl-[acp] + NADPH + H+ <=> (3R)-3-Hydroxyoctadecanoyl-[acyl-carrier protein] + NADP+ (R07763, EC 1.1.1.100). Catalysed by 3-oxoacyl-[acyl-carrier protein] reductase: CSK29544_03600.
(3R)-3-Hydroxyoctadecanoyl-[acyl-carrier protein] <=> (2E)-Octadecenoyl-[acp]. (3R)-3-Hydroxyoctadecanoyl-[acyl-carrier protein] <=> (2E)-Octadecenoyl-[acp] + H2O (R07764, EC 2.3.1.-, 4.2.1.-). Catalysed by 3-hydroxyacyl-[acyl-carrier-protein] dehydratase: CSK29544_00088.
(2E)-Octadecenoyl-[acp] <=> Octadecanoyl-[acyl-carrier protein]. (2E)-Octadecenoyl-[acp] + NADH + H+ <=> Octadecanoyl-[acyl-carrier protein] + NAD+ (R07765, EC 1.3.1.9). Catalysed by enoyl-[acyl-carrier protein] reductase I: CSK29544_02890.
trans-Dec-2-enoyl-[acp] <=> cis-Dec-3-enoyl-[acp] (R07639, EC 5.3.3.14). Catalysed by 3-hydroxyacyl-[acyl-carrier protein] dehydratase / trans-2-decenoyl-[acyl-carrier protein] isomerase: CSK29544_03702.
Long-chain fatty acid => Long-chain acyl-CoA. ATP + Long-chain fatty acid + CoA <=> AMP + Diphosphate + Long-chain acyl-CoA (R00390, EC 6.2.1.3). Catalysed by long-chain-fatty-acid---CoA ligase: CSK29544_02758.

Other genes on the map
CSK29544_03599: acyl carrier protein [K02078]

Name of this pathway: Fatty acid biosynthesis - Cronobacter sakazakii ATCC 29544
KEGG pathway csj00061
Class: Metabolism > Lipid metabolism

Modules complete in this genome
beta-Oxidation, acyl-CoA synthesis (M00086)
Fatty acid biosynthesis, initiation (M00082)
Fatty acid biosynthesis, elongation (M00083)
